One subsystem of Path2Models BMID000000140344, a genome-scale metabolic model of Anaplasma phagocytophilum (strain HZ): 1 reaction and 1 gene.
The model assigns no subsystems; reactions are grouped by the KEGG pathway of their KEGG reaction, so a group may be only a fragment of its pathway. Arrows are two-way because the pipeline did not curate directions.

1. R07833, EC 2.3.1.-
   CoA + 3-hydroxy-5- oxohexanoyl-CoA <-> acetyl-CoA(4-) + (S)-3-hydroxybutanoyl-CoA(4-)  (intracellular)
   Genes: APH_0975

Subsystem: Aminobenzoate degradation